One subsystem of AGORA2 Staphylococcus epidermidis NIHLM031, a genome-scale metabolic model of Staphylococcus epidermidis NIHLM031, version 2.01: 7 reactions and 13 genes.

1. 2-Hydroxy-3-oxoadipate glyoxylate-lyase (carboxylating)
   2-Hydroxy-3-oxoadipate + Carbon dioxide <-> 2-Oxoglutarate + glyoxylate + proton  (cytosol)
   Genes: HMPREF9980_RS10740

2. glu-L[c]:ferredoxin oxidoreductase (transaminating), EC 1.4.7.1
   Oxidized ferredoxin + 2 L-glutamate <-> 2-Oxoglutarate + Reduced ferredoxin + L-glutamine  (cytosol)
   Genes: 979214.3.1957_5.peg
   MetaNetX MNXR35431

3. Glyoxylate Oxidase
   glyoxylate + Water + Nicotinamide adenine dinucleotide -> 2 proton + Nicotinamide adenine dinucleotide - reduced + oxalate(2-)  (cytosol)
   Genes: HMPREF9980_RS01360 or WP_002458566.1 or WP_002501529.1 or WP_002501526.1 or WP_002458718.1 or HMPREF9980_RS01935
   MetaNetX MNXR100304

4. Glycolate dehydrogenase (NAD), EC 1.1.1.26
   glyoxylate + proton + Nicotinamide adenine dinucleotide - reduced -> glycolate + Nicotinamide adenine dinucleotide  (cytosol)
   Genes: ((HMPREF9980_RS06915 or HMPREF9980_RS05650) and (HMPREF9980_RS05650 or HMPREF9980_RS06915)) or (HMPREF9980_RS05650 or HMPREF9980_RS06915)
   MetaNetX MNXR2759

5. Glycolate Dehydrogenase (NADP), EC 1.1.1.79
   glyoxylate + proton + Nicotinamide adenine dinucleotide phosphate - reduced -> glycolate + Nicotinamide adenine dinucleotide phosphate  (cytosol)
   Genes: (HMPREF9980_RS05650 or HMPREF9980_RS06915) and (HMPREF9980_RS05650 or HMPREF9980_RS06915)
   Rhea 10995; KEGG R00465; MetaNetX MNXR100332

6. Formate Dehydrogenase, EC 1.2.1.2
   Formate + Nicotinamide adenine dinucleotide -> Carbon dioxide + Nicotinamide adenine dinucleotide - reduced  (cytosol)
   Genes: HMPREF9980_RS05625 or HMPREF9980_RS08825
   Rhea 15988; KEGG R00519; MetaNetX MNXR99475

7. Phosphoglycolate Phosphatase, EC 3.1.3.18
   2-phosphonatoglycolate(3-) + Water -> glycolate + hydrogenphosphate  (cytosol)
   Genes: HMPREF9980_RS09195
   MetaNetX MNXR4193

Subsystem: Glyoxylate and dicarboxylate metabolism